A KEGG organism pathway
Organism: Arthrobacter sp. PGP41 (Prokaryotes > Bacteria > Actinomycetota > Arthrobacter)
Derived from the reference map by orthology, which does not show that the pathway is active here.

Reaction sequence 1:
1) D-Galactose <=> alpha-D-Galactose (R10619, EC 5.1.3.3). Catalysed by aldose 1-epimerase: C3B78_05710, C3B78_11790.
2) alpha-D-Galactose => alpha-D-Galactose 1-phosphate. ATP + alpha-D-Galactose <=> ADP + alpha-D-Galactose 1-phosphate (R01092, EC 2.7.1.6). Catalysed by galactokinase: galK (C3B78_05700).
3) alpha-D-Galactose 1-phosphate + UDP-glucose <=> UDP-alpha-D-galactose + D-Glucose 1-phosphate. UDP-glucose + alpha-D-Galactose 1-phosphate <=> D-Glucose 1-phosphate + UDP-alpha-D-galactose (R00955, EC 2.7.7.12). Catalysed by UDPglucose--hexose-1-phosphate uridylyltransferase: galT (C3B78_05705).
4) UDP-alpha-D-galactose <=> UDP-glucose. UDP-glucose <=> UDP-alpha-D-galactose (R00291, EC 5.1.3.2). Catalysed by UDP-glucose 4-epimerase: galE (C3B78_13525), galE (C3B78_15390).

Further reactions:
  UDP-alpha-D-galactose <=> UDP-alpha-D-galactofuranose (R00505, EC 5.4.99.9). Catalysed by UDP-galactopyranose mutase: glf (C3B78_12985).
  D-Galactonate => 2-Dehydro-3-deoxy-D-galactonate. D-Galactonate <=> 2-Dehydro-3-deoxy-D-galactonate + H2O (R03033, EC 4.2.1.6). Catalysed by galactonate dehydratase: C3B78_01745.
  D-Tagatose 6-phosphate <=> D-Tagatose 1,6-bisphosphate. D-Tagatose 6-phosphate + ATP <=> D-Tagatose 1,6-bisphosphate + ADP (R03236, EC 2.7.1.11). Catalysed by ATP-dependent phosphofructokinase / diphosphate-dependent phosphofructokinase: C3B78_11140, C3B78_14385.
  D-Tagatose 1,6-bisphosphate <=> Glycerone phosphate + D-Glyceraldehyde 3-phosphate (R01069, EC 4.1.2.40). Catalysed by tagatose 1,6-diphosphate aldolase GatY/KbaY: C3B78_01875.
  D-Galactose <=> D-Tagatose (R13545, EC 5.3.1.4). Catalysed by L-arabinose isomerase: C3B78_01560.
  Lactose => alpha-D-Glucose + D-Galactose. Lactose + H2O <=> alpha-D-Glucose + D-Galactose (R01678, EC 3.2.1.23). Catalysed by beta-galactosidase: C3B78_18590.
  alpha-D-Glucose <=> alpha-D-Glucose 6-phosphate. ATP + alpha-D-Glucose <=> ADP + alpha-D-Glucose 6-phosphate (R01786, EC 2.7.1.2). Catalysed by glucokinase: C3B78_07365.
  Galactan => D-Galactose. Galactan + H2O <=> D-Galactose + Galactan (R01105, EC 3.2.1.23). Catalysed by beta-galactosidase: C3B78_18590; beta-galactosidase: C3B78_16325.
  alpha-D-Galactosyl-(1->3)-1D-myo-inositol <=> D-Galactose + myo-Inositol. alpha-D-Galactosyl-(1->3)-1D-myo-inositol + H2O <=> myo-Inositol + D-Galactose (R01194, EC 3.2.1.22). Catalysed by alpha-galactosidase: C3B78_16575.
  Raffinose => Sucrose. Raffinose + H2O <=> D-Galactose + Sucrose (R01103, EC 3.2.1.22). Catalysed by alpha-galactosidase: C3B78_16575.
  Sucrose => D-Glucose + D-Fructose. Sucrose + H2O <=> D-Fructose + D-Glucose (R00801, EC 3.2.1.20, 3.2.1.26). Catalysed by alpha-glucosidase: C3B78_01255, C3B78_01275, C3B78_02395, C3B78_14510, C3B78_18535; beta-fructofuranosidase: C3B78_00790.
  Raffinose => Melibiose. Raffinose + H2O <=> Melibiose + D-Fructose (R02410, EC 3.2.1.26). Catalysed by beta-fructofuranosidase: C3B78_00790.
  Melibiose => D-Galactose + D-Glucose. Melibiose + H2O <=> D-Galactose + D-Glucose (R01101, EC 3.2.1.22). Catalysed by alpha-galactosidase: C3B78_16575.
  Stachyose => D-Galactose + Raffinose. Stachyose + H2O <=> Raffinose + D-Galactose (R03634, EC 3.2.1.22). Catalysed by alpha-galactosidase: C3B78_16575.
  Stachyose => D-Gal alpha 1->6D-Gal alpha 1->6D-Glucose. Stachyose + H2O <=> D-Gal alpha 1->6D-Gal alpha 1->6D-Glucose + D-Fructose (R03635, EC 3.2.1.26). Catalysed by beta-fructofuranosidase: C3B78_00790.
  D-Gal alpha 1->6D-Gal alpha 1->6D-Glucose => Melibiose + D-Galactose. D-Gal alpha 1->6D-Gal alpha 1->6D-Glucose + H2O <=> D-Galactose + Melibiose (R05549, EC 3.2.1.22). Catalysed by alpha-galactosidase: C3B78_16575.
  D-Glucose 1-phosphate <=> UDP-glucose. UTP + D-Glucose 1-phosphate <=> Diphosphate + UDP-glucose (R00289, EC 2.7.7.9). Catalysed by UTP--glucose-1-phosphate uridylyltransferase: galU (C3B78_13735), galU (C3B78_15590).
  D-Glucose 1-phosphate <=> alpha-D-Glucose 6-phosphate (R00959, EC 5.4.2.2). Catalysed by phosphoglucomutase: C3B78_01025.
  3-beta-D-Galactosyl-sn-glycerol <=> Glycerol + D-Galactose. 3-beta-D-Galactosyl-sn-glycerol + H2O <=> D-Galactose + Glycerol (R01104, EC 3.2.1.22). Catalysed by alpha-galactosidase: C3B78_16575.
  Epimelibiose <=> D-Mannose + D-Galactose. Epimelibiose + H2O <=> D-Mannose + D-Galactose (R01329, EC 3.2.1.22). Catalysed by alpha-galactosidase: C3B78_16575.
  Melibiitol <=> D-Sorbitol + D-Galactose. Melibiitol + H2O <=> D-Sorbitol + D-Galactose (R02926, EC 3.2.1.22). Catalysed by alpha-galactosidase: C3B78_16575.

This pathway is Galactose metabolism - Arthrobacter sp. PGP41.
KEGG pathway arth00052
Class: Metabolism > Carbohydrate metabolism

Modules complete in this genome:
  Galactose degradation, Leloir pathway, galactose => alpha-D-glucose-1P (M00632)
  UDP-Gal biosynthesis, Gal => UDP-Gal (M00554)
  UDP-Galf biosynthesis, UDP-Glc => UDP-Galf (M01004)
